Pathway: Inositol phosphate metabolism - Halorhabdus sp. SVX81
KEGG pathway hasv00562
Organism: Halorhabdus sp. SVX81 (Prokaryotes > Archaea > Methanobacteriota > Halorhabdus)
Projected from a reference pathway through KEGG orthologs, so not all of it need apply to this organism.
Class: Metabolism > Carbohydrate metabolism

[Reactions]
  1D-myo-Inositol 3-phosphate => myo-Inositol. 1D-myo-Inositol 3-phosphate + H2O <=> myo-Inositol + Orthophosphate (R01187, EC 3.1.3.25). Catalysed by myo-inositol-1(or 4)-monophosphatase: suhB (SVXHr_0021), suhB2 (SVXHr_0285), suhB3 (SVXHr_1613).
  Inositol 1-phosphate => myo-Inositol. Inositol 1-phosphate + H2O <=> myo-Inositol + Orthophosphate (R01185, EC 3.1.3.25). Catalysed by myo-inositol-1(or 4)-monophosphatase: suhB, suhB2, suhB3.
  Glycerone phosphate => D-Glyceraldehyde 3-phosphate. D-Glyceraldehyde 3-phosphate <=> Glycerone phosphate (R01015, EC 5.3.1.1). Catalysed by triosephosphate isomerase (TIM): tpiA (SVXHr_0773), tpiA2 (SVXHr_1223).
  myo-Inositol 4-phosphate => myo-Inositol. myo-Inositol 4-phosphate + H2O <=> myo-Inositol + Orthophosphate (R01186, EC 3.1.3.25). Catalysed by myo-inositol-1(or 4)-monophosphatase: suhB, suhB2, suhB3.
